One subsystem of reduced_model_S36 (LewisLabUCSD/iCHO3K), a genome-scale metabolic model of an organism or community that the file does not name: 48 reactions and 41 genes.

1. acgagbside hs intracellular transport
   alpha galnac globoside [cytosol] <=> alpha galnac globoside [Golgi apparatus]

2. N-acetyl-glucosamine golgi transport
   n-acetyl-d-glucosamine [Golgi apparatus] <=> n-acetyl-d-glucosamine [cytosol]
   Genes: Abcc1

3. blood group intracellular transport
   3',8'-ld1 [Golgi apparatus] <=> 3',8'-ld1 [cytosol]

4. acetate transport, Golgi apparatus
   acetate [cytosol] <=> acetate [Golgi apparatus]
   Genes: Slc16a13

5. CDP-ribitol transport
   cdp-ribitol [cytosol] => cdp-ribitol [Golgi apparatus]
   Genes: Slc38a2 or Slc7a2 or Slc6a14 or Slc7a1 or Slc38a1 or Slc38a4 or Slc7a3 or (Slc6a19 and Cltrn) or (Slc6a19 and Ace2)

6. CDP intracellular transport
   cdp c9h12n3o11p2 [cytosol] <=> CDP [Golgi apparatus]
   Genes: Slc38a5 or Slc38a3

7. ceramide transport protein
   n-acylsphingosine [cytosol] <=> n-acylsphingosine [Golgi apparatus]
   Genes: Cert1

8. ceramide transport protein
   d-glucosyl-n-acylsphingosine [cytosol] <=> d-glucosyl-n-acylsphingosine [Golgi apparatus]
   Genes: Cert1

9. CMP-Sia Golgi transport via CMP antiport
   cmp c9h12n3o8p [Golgi apparatus] + cmp-n-acetylneuraminate [cytosol] <=> cmp-n-acetylneuraminate [Golgi apparatus] + cmp c9h12n3o8p [cytosol]
   Genes: Slc35a1

10. CO2 Golgi transport
   co2 [cytosol] <=> co2 [Golgi apparatus]

11. CoA transport in Golgi via diffusion
   CoA [cytosol] <=> CoA [Golgi apparatus]

12. digalsgalside hs intracellular transport
   digalactosylceramidesulfate [cytosol] <=> digalactosylceramidesulfate [Golgi apparatus]

13. digalside hs intracellular transport
   digalactosylceramide [cytosol] <=> digalactosylceramide [Golgi apparatus]

14. F1alpha transport (from golgi to lysosome)
   f1alpha [Golgi apparatus] <=> f1alpha [lysosome]

15. blood group intracellular transport
   iv3-a-neu5ac,iii4-a-fuc-lc4cer [Golgi apparatus] <=> iv3-a-neu5ac,iii4-a-fuc-lc4cer [cytosol]

16. blood group intracellular transport
   (gal)4 (glc)1 (glcnac)3 (lfuc)3 (cer)1 (13 - 14) [Golgi apparatus] <=> (gal)4 (glc)1 (glcnac)3 (lfuc)3 (cer)1 (13 - 14) [cytosol]

17. galacglcgalgbside hs intracellular transport
   gal-glcnac-gal globoside [cytosol] <=> gal-glcnac-gal globoside [Golgi apparatus]

18. GDPFuc Golgi transport via GMP antiport
   gdp-l-fucose [cytosol] + gmp c10h12n5o8p [Golgi apparatus] <=> gdp-l-fucose [Golgi apparatus] + gmp c10h12n5o8p [cytosol]
   Genes: Slc35c1

19. GDP cytosol - golgi transport
   gdp c10h12n5o11p2 [cytosol] <=> gdp c10h12n5o11p2 [Golgi apparatus]

20. glucose transport, Golgi apparatus
   d-glucose [cytosol] <=> d-glucose [Golgi apparatus]
   Genes: Slc2a1 or Slc50a1

21. gq1balpha hs intracellular transport
   gq1balpha [cytosol] <=> gq1balpha [Golgi apparatus]

22. H2O transport, Golgi apparatus
   h2o [cytosol] <=> h2o [Golgi apparatus]

23. HMR_6578
   atp c10h12n5o13p3 [Golgi apparatus] <=> atp c10h12n5o13p3 [cytosol]
   Genes: Arcn1 or Cope or Copa or Copb1 or Copg2 or Copg1 or Copb2

24. HMR_7743
   H+ [cytosol] + gdp c10h12n5o11p2 [cytosol] <=> H+ [Golgi apparatus] + gdp c10h12n5o11p2 [Golgi apparatus]
   Genes: Kpna6 or Xpo7 or Xpo6

25. sodium proton antiporter (H:NA is 1:1)
   H+ [Golgi apparatus] + sodium [cytosol] <=> H+ [cytosol] + sodium [Golgi apparatus]
   Genes: Slc9a7 or Slc9a8

26. oagd3 hs intracellular transport
   9-o-acetylated gd3 [cytosol] <=> 9-o-acetylated gd3 [Golgi apparatus]

27. oagt3 hs intracellular transport
   9-o-acetylated gt3 [cytosol] <=> 9-o-acetylated gt3 [Golgi apparatus]

28. 3'-Phosphoadenylyl sufate Golgi transport
   3'-phosphoadenosine 5'-phosphosulfate; (2r,3s,4r,5r)-5-(6-amino-9h-purin-9-yl)-4-hydroxy-2-({[(sulfonatooxy)phosphinato]oxy}methyl)oxolan-3-yl phosphate [cytosol] <=> 3'-phosphoadenosine 5'-phosphosulfate; (2r,3s,4r,5r)-5-(6-amino-9h-purin-9-yl)-4-hydroxy-2-({[(sulfonatooxy)phosphinato]oxy}methyl)oxolan-3-yl phosphate [Golgi apparatus]
   Genes: Slc35b2

29. adenosine 3',5'-bisphosphate Golgi transport
   adenosine 3',5'-bismonophosphate [Golgi apparatus] => adenosine 3',5'-bismonophosphate [cytosol]

30. phosphatidylcholine scramblase
   phosphatidylcholine [cytosol] <=> phosphatidylcholine [Golgi apparatus]

31. phosphate transport, Golgi apparatus
   phosphate [Golgi apparatus] => phosphate [cytosol]

32. sphingomyelin intracellular transport
   sphingomyelin betaine [cytosol] <=> sphingomyelin betaine [Golgi apparatus]

33. SameRxns108
   1-phosphatidyl-1d-myo-inositol(1-) [Golgi apparatus] <=> 1-phosphatidyl-1d-myo-inositol(1-) [cytosol]

34. SameRxns109
   phosphatidylinositol 4,5-bisphosphate [Golgi apparatus] <=> phosphatidylinositol 4,5-bisphosphate [cytosol]

35. SameRxns148
   trihexosyl ceramide [cytosol] <=> trihexosyl ceramide [Golgi apparatus]

36. SameRxns165
   atp c10h12n5o13p3 [Golgi apparatus] <=> atp c10h12n5o13p3 [extracellular space]

37. Ser/Thr transport (from golgi to lysosome)
   protein-linked serine or threonine residue (o-glycosylation site) [Golgi apparatus] <=> protein-linked serine or threonine residue (o-glycosylation site) [lysosome]

38. Xyl-L-Ser (protein) transport from endoplasmic reticulum to Golgi apparatus
   xyl-l-ser (protein) [endoplasmic reticulum] => xyl-l-ser (protein) [Golgi apparatus]

39. HMR 7182
   (gal)1 (galnac)1 (glcnac)1 (ser/thr)1 [Golgi apparatus] => (gal)1 (galnac)1 (glcnac)1 (ser/thr)1 [extracellular space]

40. Diacylglycerol Golgi Export
   Diacylglycerol [Golgi apparatus] => Diacylglycerol [cytosol]

41. cholesterol efflux (ATP depedent), golgi
   atp c10h12n5o13p3 [cytosol] + h2o [cytosol] + chsterol c [Golgi apparatus] => H+ [cytosol] + phosphate [cytosol] + adp c10h12n5o10p2 [cytosol] + chsterol c [cytosol]
   Genes: Abca1

42. HMR 1916
   chsterol c [cytosol] <=> chsterol c [Golgi apparatus]
   Genes: Npc1 or Npc2

43. magnesium efflux, sodium dependent, golgi
   sodium [cytosol] + magnesium [Golgi apparatus] => magnesium [cytosol] + sodium [Golgi apparatus]
   Genes: LOC100771510

44. magnesium transport (uniport), golgi
   magnesium [cytosol] => magnesium [Golgi apparatus]
   Genes: Mmgt1

45. UDP-Gal Golgi transport via CMP antiport
   udpgalactose [cytosol] + ump c9h11n2o9p [Golgi apparatus] <=> ump c9h11n2o9p [cytosol] + udpgalactose [Golgi apparatus]
   Genes: Slc35a2

46. UDPGlcA Golgi transport via UMP antiport
   ump c9h11n2o9p [cytosol] + udp-d-glucuronate [Golgi apparatus] <=> udp-d-glucuronate [cytosol] + ump c9h11n2o9p [Golgi apparatus]

47. UDP-GalNAc Golgi transport via CMP antiport
   udp-n-acetyl-d-galactosamine [cytosol] + ump c9h11n2o9p [Golgi apparatus] <=> ump c9h11n2o9p [cytosol] + udp-n-acetyl-d-galactosamine [Golgi apparatus]
   Genes: Slc35a2

48. UDP-GlcNAc Golgi transport via CMP antiport
   udp-n-acetyl-d-glucosamine [cytosol] + ump c9h11n2o9p [Golgi apparatus] <=> ump c9h11n2o9p [cytosol] + udp-n-acetyl-d-glucosamine [Golgi apparatus]
   Genes: Slc35a3 or Slc35b4 or Slc35d2

Genes: Abcc1, Slc16a13, Slc38a2, Slc7a2, Slc6a14, Slc7a1, Slc38a1, Slc38a4, Slc7a3, Slc6a19, Cltrn, Ace2, Slc38a5, Slc38a3, Cert1, Abca1, Slc35a1, Slc35c1, Slc2a1, Slc50a1, Npc1, Npc2, Arcn1, Cope, Copa, Copb1, Copg2, Copg1, Copb2, Kpna6, Xpo7, Xpo6, LOC100771510, Mmgt1, Slc9a7, Slc9a8, Slc35b2, Slc35a2, Slc35a3, Slc35b4, Slc35d2

Subsystem: TRANSPORT, GOLGI APPARATUS